A KEGG organism pathway
Organism: Bordetella pertussis Tohama I (Prokaryotes > Bacteria > Betaproteobacteria > Bordetella)
Derived from the reference map by orthology, which does not show that the pathway is active here.

Reaction sequence 1:
1) GTP => Formamidopyrimidine nucleoside triphosphate. GTP + H2O <=> Formamidopyrimidine nucleoside triphosphate (R00428, EC 3.5.4.16). Catalysed by GTP cyclohydrolase IB: BP2797.
2) Formamidopyrimidine nucleoside triphosphate => 2,5-Diaminopyrimidine nucleoside triphosphate. Formamidopyrimidine nucleoside triphosphate + H2O <=> 2,5-Diaminopyrimidine nucleoside triphosphate + Formate (R05046, EC 3.5.4.16). Catalysed by GTP cyclohydrolase IB: BP2797.
3) 2,5-Diaminopyrimidine nucleoside triphosphate <=> 2,5-Diamino-6-(5'-triphosphoryl-3',4'-trihydroxy-2'-oxopentyl)-amino-4-oxopyrimidine (R05048, EC 3.5.4.16). Catalysed by GTP cyclohydrolase IB: BP2797.
4) 2,5-Diamino-6-(5'-triphosphoryl-3',4'-trihydroxy-2'-oxopentyl)-amino-4-oxopyrimidine => 7,8-Dihydroneopterin 3'-triphosphate. 7,8-Dihydroneopterin 3'-triphosphate + H2O <=> 2,5-Diamino-6-(5'-triphosphoryl-3',4'-trihydroxy-2'-oxopentyl)-amino-4-oxopyrimidine (R04639, EC 3.5.4.16). Catalysed by GTP cyclohydrolase IB: BP2797.
5) 7,8-Dihydroneopterin 3'-triphosphate => 6-Carboxy-5,6,7,8-tetrahydropterin. 7,8-Dihydroneopterin 3'-triphosphate + H2O <=> 6-Carboxy-5,6,7,8-tetrahydropterin + Acetaldehyde + Triphosphate (R09959, EC 4.1.2.50). Catalysed by 6-pyruvoyltetrahydropterin/6-carboxytetrahydropterin synthase: BP2660.
6) 6-Carboxy-5,6,7,8-tetrahydropterin => 7-Carboxy-7-carbaguanine. 6-Carboxy-5,6,7,8-tetrahydropterin <=> 7-Carboxy-7-carbaguanine + Ammonia (R10002, EC 4.3.99.3). Catalysed by 7-carboxy-7-deazaguanine synthase: BP2659.
7) 7-Carboxy-7-carbaguanine => 7-Cyano-7-carbaguanine. 2 ATP + Ammonia + 7-Carboxy-7-carbaguanine <=> 2 AMP + 2 Diphosphate + 7-Cyano-7-carbaguanine (R09978, EC 6.3.4.20). Catalysed by 7-cyano-7-deazaguanine synthase: BP0214.
8) 7-Cyano-7-carbaguanine => 7-Aminomethyl-7-carbaguanine. 7-Aminomethyl-7-carbaguanine + 2 NADP+ <=> 7-Cyano-7-carbaguanine + 2 NADPH + 2 H+ (R07605, EC 1.7.1.13). Catalysed by 7-cyano-7-deazaguanine reductase: BP2084.

Reaction sequence 2:
1) GTP => (8S)-3',8-Cyclo-7,8-dihydroguanosine 5'-triphosphate. GTP + S-Adenosyl-L-methionine + Reduced acceptor <=> (8S)-3',8-Cyclo-7,8-dihydroguanosine 5'-triphosphate + 5'-Deoxyadenosine + L-Methionine + Acceptor (R09394, EC 4.1.99.22). Catalysed by GTP 3',8-cyclase: moaA (BP2706).
2) (8S)-3',8-Cyclo-7,8-dihydroguanosine 5'-triphosphate => Precursor Z. (8S)-3',8-Cyclo-7,8-dihydroguanosine 5'-triphosphate + H2O <=> Precursor Z + Diphosphate (R11372, EC 4.6.1.17). Catalysed by cyclic pyranopterin monophosphate synthase: moaC (BP2711).
3) Precursor Z => Molybdopterin. Precursor Z + 2 Thiocarboxy-[sulfur-carrier protein] <=> Molybdopterin + 2 Sulfur-carrier protein (R09395, EC 2.8.1.12). Catalysed by molybdopterin synthase catalytic subunit: moaE (BP2709).
4) Molybdopterin => Adenylated molybdopterin. ATP + Molybdopterin <=> Diphosphate + Adenylated molybdopterin (R09726, EC 2.7.7.75). Catalysed by molybdopterin adenylyltransferase: moaB (BP2708); molybdopterin adenylyltransferase: mog (BP1015).
5) Adenylated molybdopterin => Molybdoenzyme molybdenum cofactor. Adenylated molybdopterin + Molybdate <=> Molybdoenzyme molybdenum cofactor + AMP + H2O (R09735, EC 2.10.1.1). Catalysed by molybdopterin molybdotransferase: moeA (BP2707), moeA (BP1465).

Reaction sequence 3 (genes listed for only part of it):
1) GTP => Formamidopyrimidine nucleoside triphosphate. Reaction R00428 (BP2797), as in step 1 of reaction sequence 1.
2) Formamidopyrimidine nucleoside triphosphate => 2,5-Diaminopyrimidine nucleoside triphosphate. Reaction R05046 (BP2797), as in step 2 of reaction sequence 1.
3) 2,5-Diaminopyrimidine nucleoside triphosphate => 2,5-Diamino-6-(5'-triphosphoryl-3',4'-trihydroxy-2'-oxopentyl)-amino-4-oxopyrimidine. Reaction R05048 (BP2797), as in step 3 of reaction sequence 1.
4) 2,5-Diamino-6-(5'-triphosphoryl-3',4'-trihydroxy-2'-oxopentyl)-amino-4-oxopyrimidine => 7,8-Dihydroneopterin 3'-triphosphate. Reaction R04639 (BP2797), as in step 4 of reaction sequence 1.
5) 7,8-Dihydroneopterin 3'-triphosphate => Dihydroneopterin phosphate. Reaction R04638. No gene is listed for this step.
6) Dihydroneopterin phosphate => 7,8-Dihydroneopterin. Reaction R04621. No gene is listed for this step.
7) 7,8-Dihydroneopterin => 6-(Hydroxymethyl)-7,8-dihydropterin. 7,8-Dihydroneopterin <=> Glycolaldehyde + 6-(Hydroxymethyl)-7,8-dihydropterin (R03504, EC 4.1.2.25). Catalysed by 7,8-dihydroneopterin aldolase/epimerase/oxygenase: folB (BP3274).
8) 6-(Hydroxymethyl)-7,8-dihydropterin => 6-Hydroxymethyl-7,8-dihydropterin diphosphate. ATP + 6-(Hydroxymethyl)-7,8-dihydropterin <=> AMP + 6-Hydroxymethyl-7,8-dihydropterin diphosphate (R03503, EC 2.7.6.3). Catalysed by 2-amino-4-hydroxy-6-hydroxymethyldihydropteridine diphosphokinase: folK (BP0238).
9) From the product of step 7: 6-(Hydroxymethyl)-7,8-dihydropterin => Dihydropteroate. 6-(Hydroxymethyl)-7,8-dihydropterin + 4-Aminobenzoate <=> Dihydropteroate + H2O (R03066, EC 2.5.1.15). Catalysed by dihydropteroate synthase: folP (BP1076).
10) From the product of step 8: 6-Hydroxymethyl-7,8-dihydropterin diphosphate => Dihydropteroate. 6-Hydroxymethyl-7,8-dihydropterin diphosphate + 4-Aminobenzoate <=> Diphosphate + Dihydropteroate (R03067, EC 2.5.1.15). Catalysed by dihydropteroate synthase: folP.
11) Dihydropteroate => Dihydrofolate. ATP + Dihydropteroate + L-Glutamate <=> ADP + Orthophosphate + Dihydrofolate (R02237, EC 6.3.2.12, 6.3.2.17). Catalysed by dihydrofolate synthase / folylpolyglutamate synthase: folC (BP1412).
12) Dihydrofolate <=> Tetrahydrofolate. Tetrahydrofolate + NAD+ <=> Dihydrofolate + NADH + H+ (R00936, EC 1.5.1.3). Catalysed by dihydrofolate reductase: folA (BP3155). Alternatively: Tetrahydrofolate + NADP+ <=> Dihydrofolate + NADPH + H+ (R00939, EC 1.5.1.3). Catalysed by dihydrofolate reductase: folA.

Further reactions:
GTP => 2,5-Diamino-6-(5-phospho-D-ribosylamino)pyrimidin-4(3H)-one. GTP + 4 H2O <=> Formate + 2,5-Diamino-6-(5-phospho-D-ribosylamino)pyrimidin-4(3H)-one + 2 Orthophosphate (R00425, EC 3.5.4.25). Catalysed by 3,4-dihydroxy 2-butanone 4-phosphate synthase / GTP cyclohydrolase II: ribB (BP3484).
7,8-Dihydroneopterin 3'-triphosphate => 6-Pyruvoyltetrahydropterin. 7,8-Dihydroneopterin 3'-triphosphate <=> 6-Pyruvoyltetrahydropterin + Triphosphate (R04286, EC 4.2.3.12). Catalysed by 6-pyruvoyltetrahydropterin/6-carboxytetrahydropterin synthase: BP2660.
7,8-Dihydroneopterin => 7,8-Dihydroxanthopterin. 7,8-Dihydroneopterin + Oxygen <=> 7,8-Dihydroxanthopterin + Formate + Glycolaldehyde (R11037, EC 1.13.11.81). Catalysed by 7,8-dihydroneopterin aldolase/epimerase/oxygenase: folB.
7,8-Dihydroneopterin <=> 7,8-Dihydromonapterin (R11073, EC 5.1.99.8). Catalysed by 7,8-dihydroneopterin aldolase/epimerase/oxygenase: folB.
Dihydrofolate <=> Folate. Dihydrofolate + NAD+ <=> Folate + NADH + H+ (R02235, EC 1.5.1.3). Catalysed by dihydrofolate reductase: folA.
Folate => Tetrahydrofolate. Tetrahydrofolate + 2 NAD+ <=> Folate + 2 NADH + 2 H+ (R00937, EC 1.5.1.3). Catalysed by dihydrofolate reductase: folA.
Tetrahydrofolate <=> THF-L-glutamate. ATP + Tetrahydrofolate + L-Glutamate <=> ADP + Orthophosphate + THF-L-glutamate (R00942, EC 6.3.2.17). Catalysed by dihydrofolate synthase / folylpolyglutamate synthase: folC.
Folate => Tetrahydrofolate. Tetrahydrofolate + 2 NADP+ <=> Folate + 2 NADPH + 2 H+ (R00940, EC 1.5.1.3). Catalysed by dihydrofolate reductase: folA.
Dihydrofolate <=> Folate. Dihydrofolate + NADP+ <=> Folate + NADPH + H+ (R02236, EC 1.5.1.3). Catalysed by dihydrofolate reductase: folA.
4a-Hydroxytetrahydrobiopterin => Dihydrobiopterin. 4a-Hydroxytetrahydrobiopterin <=> Dihydrobiopterin + H2O (R04734, EC 4.2.1.96). Catalysed by 4a-hydroxytetrahydrobiopterin dehydratase: BP3325.
7,8-Dihydrobiopterin => Tetrahydrobiopterin. Tetrahydrobiopterin + NADP+ <=> 7,8-Dihydrobiopterin + NADPH + H+ (R11765, EC 1.5.1.3). Catalysed by dihydrofolate reductase: folA.
Molybdoenzyme molybdenum cofactor => Guanylyl molybdenum cofactor. Molybdoenzyme molybdenum cofactor + GTP <=> Guanylyl molybdenum cofactor + Diphosphate (R11581, EC 2.7.7.77). Catalysed by molybdenum cofactor guanylyltransferase: mobA (BP1466).
Molybdoenzyme molybdenum cofactor => Cytidylyl molybdenum cofactor. Molybdoenzyme molybdenum cofactor + CTP <=> Cytidylyl molybdenum cofactor + Diphosphate (R11582, EC 2.7.7.76). Catalysed by molybdenum cofactor cytidylyltransferase: BP0577.
Chorismate => 4-Amino-4-deoxychorismate. Chorismate + L-Glutamine <=> 4-Amino-4-deoxychorismate + L-Glutamate (R01716, EC 2.6.1.85). Catalysed by para-aminobenzoate synthetase component I: BP3241.
4-Amino-4-deoxychorismate => 4-Aminobenzoate. 4-Amino-4-deoxychorismate <=> 4-Aminobenzoate + Pyruvate (R05553, EC 4.1.3.38). Catalysed by 4-amino-4-deoxychorismate lyase: BP3242.
THF-polyglutamate <=> THF-polyglutamate. ATP + THF-polyglutamate(n) + L-Glutamate <=> ADP + Orthophosphate + THF-polyglutamate(n+1) (R04241, EC 6.3.2.17). Catalysed by dihydrofolate synthase / folylpolyglutamate synthase: folC.

Name of this pathway: Folate biosynthesis - Bordetella pertussis Tohama I
KEGG pathway bpe00790
Class: Metabolism > Metabolism of cofactors and vitamins

Modules complete in this genome:
Molybdenum cofactor biosynthesis, GTP => molybdenum cofactor (M00880)
PreQ1 biosynthesis, GTP => 7-Aminomethyl-7-deazaguanine (M00988)
